Biosynthesis of secondary metabolites - Streptomyces cathayae (part 2 of 2)
KEGG pathway scay01110
Organism: Streptomyces cathayae (Prokaryotes > Bacteria > Actinomycetota > Streptomyces)
Genes are placed on KEGG's reference pathway by orthology. The organism may not use every step.
Only part of this genome's gene assignments is listed here.

[Further reactions]
L-Homoserine <=> O-Phospho-L-homoserine. ATP + L-Homoserine <=> ADP + O-Phospho-L-homoserine (R01771, EC 2.7.1.39). Catalysed by homoserine kinase: thrB (PYS65_11510).
O-Phospho-L-homoserine <=> L-Threonine. O-Phospho-L-homoserine + H2O <=> L-Threonine + Orthophosphate (R01466, EC 4.2.3.1). Catalysed by threonine synthase: thrC (PYS65_11515), thrC (PYS65_20000).
delta-Carotene <=> alpha-Carotene (R06962, EC 5.5.1.19). Catalysed by lycopene beta-cyclase: PYS65_00480.
Fe-coproporphyrin III <=> Heme. Fe-coproporphyrin III + 2 S-Adenosyl-L-methionine <=> Heme + 2 CO2 + 2 5'-Deoxyadenosine + 2 L-Methionine (R12002, EC 1.3.98.6). Catalysed by AdoMet-dependent heme synthase: PYS65_01665.
L-Arogenate <=> L-Phenylalanine. L-Arogenate <=> L-Phenylalanine + H2O + CO2 (R00691, EC 4.2.1.51). Catalysed by prephenate dehydratase: pheA.
L-Lysine <=> Cadaverine. L-Lysine <=> Cadaverine + CO2 (R00462, EC 4.1.1.18). Catalysed by lysine decarboxylase: desA (PYS65_23225).
N-Hydroxycadaverine => N1-Hydroxy-N1-succinylcadaverine. N-Hydroxycadaverine + Succinyl-CoA <=> N1-Hydroxy-N1-succinylcadaverine + CoA (R13599, EC 2.3.1.-). Catalysed by hydroxycadaverine acyltransferase: PYS65_23215.
Ultra-long-chain mono-unsaturated trans-2-enoyl-[acyl-carrier protein] <=> Ultra-long-chain mono-unsaturated acyl-[acyl-carrier protein]. Ultra-long-chain mono-unsaturated acyl-[acyl-carrier protein] + NAD+ <=> Ultra-long-chain mono-unsaturated trans-2-enoyl-[acyl-carrier protein] + NADH + H+ (R13269, EC 1.3.1.118). Catalysed by meromycolic acid enoyl-[acyl-carrier protein] reductase: fabI (PYS65_28390).
Ultra-long-chain di-unsaturated trans-2-enoyl-[acyl-carrier protein] <=> Ultra-long-chain di-unsaturated acyl-[acyl-carrier protein]. Ultra-long-chain di-unsaturated acyl-[acyl-carrier protein] + NAD+ <=> Ultra-long-chain di-unsaturated trans-2-enoyl-[acyl-carrier protein] + NADH + H+ (R13273, EC 1.3.1.118). Catalysed by meromycolic acid enoyl-[acyl-carrier protein] reductase: fabI.
Acetaldehyde <=> Acetate. Acetaldehyde + NAD+ + H2O <=> Acetate + NADH + H+ (R00710, EC 1.2.1.3). Catalysed by aldehyde dehydrogenase (NAD+): PYS65_13820, PYS65_28885, PYS65_32155.
Acetaldehyde <=> Acetate. Acetaldehyde + NADP+ + H2O <=> Acetate + NADPH + H+ (R00711, EC 1.2.1.-). Catalysed by aldehyde dehydrogenase: PYS65_01895.
Malonyl-CoA <=> Dodecanoyl-[acyl-carrier protein]. Malonyl-CoA + Acetyl-CoA <=> Dodecanoyl-[acyl-carrier protein] (R11671). Catalysed by 3-oxoacyl-[acyl-carrier protein] reductase: fabG (PYS65_28385), fabG (PYS65_30585).
Phosphoenolpyruvate + Glycerone <=> Pyruvate + Glycerone phosphate (R01012, EC 2.7.1.121). Catalysed by phosphoenolpyruvate---glycerone phosphotransferase subunit DhaK: dhaK (PYS65_32015).
Glycerone phosphate <=> sn-Glycerol 1-phosphate. sn-Glycerol 1-phosphate + NAD+ <=> Glycerone phosphate + NADH + H+ (R05679, EC 1.1.1.261). Catalysed by glycerol-1-phosphate dehydrogenase [NAD(P)+]: PYS65_03885.
Glycerone phosphate <=> sn-Glycerol 1-phosphate. sn-Glycerol 1-phosphate + NADP+ <=> Glycerone phosphate + NADPH + H+ (R05680, EC 1.1.1.261). Catalysed by glycerol-1-phosphate dehydrogenase [NAD(P)+]: PYS65_03885.
Pyruvate <=> Phosphoenolpyruvate. ATP + Pyruvate <=> ADP + Phosphoenolpyruvate (R00200, EC 2.7.1.40). Catalysed by pyruvate kinase: pyk (PYS65_11185), pyk (PYS65_27350).
Pyruvate <=> Acetyl-CoA. Pyruvate + CoA + NAD+ <=> Acetyl-CoA + CO2 + NADH + H+ (R00209, EC 1.2.1.104). Catalysed by pyruvate dehydrogenase E1 component subunit alpha: pdhA (PYS65_32470); pyruvate dehydrogenase E1 component: aceE (PYS65_25400), aceE (PYS65_26510); dihydrolipoyl dehydrogenase: lpdA; pyruvate dehydrogenase E2 component (dihydrolipoyllysine-residue acetyltransferase): sucB (PYS65_26535).
Pyruvate <=> Acetyl-CoA. 2 Reduced ferredoxin + Acetyl-CoA + CO2 + 2 H+ <=> 2 Oxidized ferredoxin + Pyruvate + CoA (R01196, EC 1.2.7.11). Catalysed by 2-oxoglutarate/2-oxoacid ferredoxin oxidoreductase subunit beta: PYS65_15190.
Oxaloacetate <=> Phosphoenolpyruvate. GTP + Oxaloacetate <=> GDP + Phosphoenolpyruvate + CO2 (R00431, EC 4.1.1.32). Catalysed by phosphoenolpyruvate carboxykinase (GTP): PYS65_13570.
Oxaloacetate <=> Phosphoenolpyruvate. ITP + Oxaloacetate <=> IDP + Phosphoenolpyruvate + CO2 (R00726, EC 4.1.1.32). Catalysed by phosphoenolpyruvate carboxykinase (GTP): PYS65_13570.
Sinapyl alcohol <=> Syringyl lignin (R03919, EC 1.11.1.21). Catalysed by catalase-peroxidase: katG (PYS65_25790).
Coniferyl alcohol <=> Guaiacyl lignin (R02596, EC 1.11.1.21). Catalysed by catalase-peroxidase: katG.
4-Coumaryl alcohol <=> p-Hydroxyphenyl lignin (R04007, EC 1.11.1.21). Catalysed by catalase-peroxidase: katG.
all-trans-Neurosporene <=> beta-Zeacarotene (R04801, EC 5.5.1.19). Catalysed by lycopene beta-cyclase: PYS65_00480.
Dimethylallyl diphosphate <=> tRNA containing 6-isopentenyladenosine. Dimethylallyl diphosphate + tRNA adenine <=> Diphosphate + tRNA containing 6-isopentenyladenosine (R01122, EC 2.5.1.75). Catalysed by tRNA dimethylallyltransferase: miaA (PYS65_09645).
3-[(1-Carboxyvinyl)oxy]benzoate <=> 6-Amino-6-deoxyfutalosine. S-Adenosyl-L-methionine + 3-[(1-Carboxyvinyl)oxy]benzoate + H2O <=> 6-Amino-6-deoxyfutalosine + L-Methionine + HCO3- (R10667, EC 2.5.1.120). Catalysed by aminodeoxyfutalosine synthase: mqnE (PYS65_15460).
Dehypoxanthine futalosine <=> Cyclic dehypoxanthine futalosine. Dehypoxanthine futalosine + S-Adenosyl-L-methionine <=> Cyclic dehypoxanthine futalosine + 5'-Deoxyadenosine + L-Methionine (R08588, EC 1.21.98.1). Catalysed by cyclic dehypoxanthinyl futalosine synthase: mqnC (PYS65_15395).
Futalosine <=> Dehypoxanthine futalosine. Futalosine + H2O <=> Dehypoxanthine futalosine + Hypoxanthine (R08587, EC 3.2.2.26). Catalysed by futalosine hydrolase: PYS65_20150.
L-Valine <=> 3-Methyl-2-oxobutanoic acid. L-Valine + Pyruvate <=> 3-Methyl-2-oxobutanoic acid + L-Alanine (R01215, EC 2.6.1.66). Catalysed by alanine-synthesizing transaminase: PYS65_06920, PYS65_13450.
2-Oxoglutarate <=> Succinyl-CoA. 2 Reduced ferredoxin + Succinyl-CoA + CO2 + 2 H+ <=> 2 Oxidized ferredoxin + 2-Oxoglutarate + CoA (R01197, EC 1.2.7.11, 1.2.7.3). Catalysed by 2-oxoglutarate/2-oxoacid ferredoxin oxidoreductase subunit beta: PYS65_15190.
2-Oxoglutarate <=> Succinyl-CoA. 2-Oxoglutarate + CoA + NAD+ <=> Succinyl-CoA + CO2 + NADH + H+ (R08549, EC 1.2.1.105). Catalysed by dihydrolipoyl dehydrogenase: lpdA; multifunctional 2-oxoglutarate metabolism enzyme: PYS65_11775.
L-Glutamate <=> 2-Oxoglutarate. 2 L-Glutamate + NADP+ <=> L-Glutamine + 2-Oxoglutarate + NADPH + H+ (R00114, EC 1.4.1.13). Catalysed by glutamate synthase (NADPH) large chain: gltB (PYS65_27315).
L-Glutamate <=> L-Glutamyl 5-phosphate. ATP + L-Glutamate <=> ADP + L-Glutamyl 5-phosphate (R00239, EC 2.7.2.11). Catalysed by glutamate 5-kinase: proB (PYS65_24370).
L-Glutamate <=> N-Acetyl-L-glutamate. Acetyl-CoA + L-Glutamate <=> CoA + N-Acetyl-L-glutamate (R00259, EC 2.3.1.1). Catalysed by glutamate N-acetyltransferase / amino-acid N-acetyltransferase: argJ (PYS65_29510).
N-Acetyl-L-glutamate <=> N-Acetyl-L-glutamate 5-phosphate. ATP + N-Acetyl-L-glutamate <=> ADP + N-Acetyl-L-glutamate 5-phosphate (R02649, EC 2.7.2.8). Catalysed by acetylglutamate kinase: argB (PYS65_29515).
L-Glutamate + L-Aspartate 4-semialdehyde <=> 2-Oxoglutarate + L-2,4-Diaminobutanoate (R06977, EC 2.6.1.76). Catalysed by diaminobutyrate-2-oxoglutarate transaminase: ectB (PYS65_28135).
Links L-2,4-Diaminobutanoate and 1,3-Diaminopropane. L-2,4-Diaminobutanoate <=> 1,3-Diaminopropane + CO2 (R07650, EC 4.1.1.86). Catalysed by L-2,4-diaminobutyrate decarboxylase: desA.
Uroporphyrinogen I <=> Coproporphyrinogen I. Uroporphyrinogen I <=> Coproporphyrinogen I + 4 CO2 (R04972, EC 4.1.1.37). Catalysed by uroporphyrinogen decarboxylase: hemE.
Coproporphyrinogen III <=> Coproporphyrin III. Coproporphyrinogen III + 3 Oxygen <=> Coproporphyrin III + 3 Hydrogen peroxide (R04178, EC 1.3.3.15). Catalysed by protoporphyrinogen/coproporphyrinogen III oxidase: hemG.
3-Phospho-D-glycerate <=> 3-Phospho-D-glyceroyl phosphate. ATP + 3-Phospho-D-glycerate <=> ADP + 3-Phospho-D-glyceroyl phosphate (R01512, EC 2.7.2.3). Catalysed by phosphoglycerate kinase: PYS65_27710.
3-Phospho-D-glycerate <=> 3-Phosphonooxypyruvate. 3-Phospho-D-glycerate + NAD+ <=> 3-Phosphonooxypyruvate + NADH + H+ (R01513, EC 1.1.1.95). Catalysed by D-3-phosphoglycerate dehydrogenase / 2-oxoglutarate reductase: serA (PYS65_10825).
L-Serine <=> O-Phospho-L-serine. O-Phospho-L-serine + H2O <=> L-Serine + Orthophosphate (R00582, EC 3.1.3.3). Catalysed by phosphoserine phosphatase: serB (PYS65_28425).
O-Phospho-L-serine <=> 3-Phosphonooxypyruvate. O-Phospho-L-serine + 2-Oxoglutarate <=> 3-Phosphonooxypyruvate + L-Glutamate (R04173, EC 2.6.1.52). Catalysed by phosphoserine aminotransferase: serC (PYS65_20280).
L-Serine <=> L-Cysteine. L-Serine + Hydrogen sulfide <=> L-Cysteine + H2O (R00891, EC 4.2.1.22). Catalysed by cystathionine beta-synthase: PYS65_21580.
L-Serine <=> L-Cystathionine. L-Serine + L-Homocysteine <=> L-Cystathionine + H2O (R01290, EC 4.2.1.22). Catalysed by cystathionine beta-synthase: PYS65_21580.
L-Homocysteine <=> L-Methionine. 5-Methyltetrahydrofolate + L-Homocysteine <=> Tetrahydrofolate + L-Methionine (R00946, EC 2.1.1.13). Catalysed by 5-methyltetrahydrofolate--homocysteine methyltransferase: metH (PYS65_29125).
2-(2'-Methylthio)ethylmalic acid <=> 3-(2'-Methylthio)ethylmalic acid (R08620, EC 4.2.1.170). Catalysed by 3-isopropylmalate/(R)-2-methylmalate dehydratase large subunit: leuC.
L-Homocysteine <=> L-Methionine. S-Methyl-L-methionine + L-Homocysteine <=> 2 L-Methionine (R11063, EC 2.1.1.10). Catalysed by homocysteine S-methyltransferase: mmuM (PYS65_07390).
2-Phospho-D-glycerate <=> Phosphoenolpyruvate. 2-Phospho-D-glycerate <=> Phosphoenolpyruvate + H2O (R00658, EC 4.2.1.11). Catalysed by enolase 1/2/3: eno (PYS65_08520), eno (PYS65_21485).
2-Phospho-D-glycerate <=> 3-Phospho-D-glycerate (R01518, EC 5.4.2.12). Catalysed by 2,3-bisphosphoglycerate-independent phosphoglycerate mutase: gpmI (PYS65_02450).
Ammonia <=> L-Glutamine. L-Glutamine + H2O <=> L-Glutamate + Ammonia (R00256, EC 3.5.1.2, 6.3.5.5). Catalysed by carbamoyl-phosphate synthase large subunit: carB; carbamoyl-phosphate synthase small subunit: carA; phosphoribosylformylglycinamidine synthase subunit PurQ / glutaminase: purQ (PYS65_18995).
L-Proline <=> (S)-1-Pyrroline-5-carboxylate. L-Proline + NAD+ <=> (S)-1-Pyrroline-5-carboxylate + NADH + H+ (R01248, EC 1.5.1.2). Catalysed by pyrroline-5-carboxylate reductase: proC (PYS65_15815).
L-Proline <=> (S)-1-Pyrroline-5-carboxylate. L-Proline + NADP+ <=> (S)-1-Pyrroline-5-carboxylate + NADPH + H+ (R01251, EC 1.5.1.2). Catalysed by pyrroline-5-carboxylate reductase: proC.
ATP + Glycerol <=> ADP + sn-Glycerol 3-phosphate (R00847, EC 2.7.1.30). Catalysed by glycerol kinase: glpK (PYS65_09065), glpK (PYS65_29110).
ADP <=> ATP. ATP + H2O <=> ADP + Orthophosphate (R00086, EC 3.6.1.15). Catalysed by nucleoside-triphosphatase: PYS65_30910.
Links D-Glyceraldehyde and D-Glycerate. D-Glyceraldehyde + NAD+ + H2O <=> D-Glycerate + NADH + H+ (R01752, EC 1.2.1.3). Catalysed by aldehyde dehydrogenase (NAD+): PYS65_13820, PYS65_28885, PYS65_32155.
CDP-diacylglycerol <=> Phosphatidylserine. CDP-diacylglycerol + L-Serine <=> CMP + Phosphatidylserine (R01800, EC 2.7.8.8). Catalysed by CDP-diacylglycerol---serine O-phosphatidyltransferase: pssA (PYS65_05410).
ADP <=> ATP. ATP + NDP <=> ADP + Nucleoside triphosphate (R00331, EC 2.7.4.6). Catalysed by nucleoside-diphosphate kinase: ndk (PYS65_24220).
N-Acetyl-L-glutamate 5-semialdehyde <=> N-Acetyl-L-glutamate 5-phosphate. N-Acetyl-L-glutamate 5-semialdehyde + Orthophosphate + NADP+ <=> N-Acetyl-L-glutamate 5-phosphate + NADPH + H+ (R03443, EC 1.2.1.38). Catalysed by N-acetyl-gamma-glutamyl-phosphate reductase: argC (PYS65_29505).
D-Ribulose 5-phosphate <=> D-Xylulose 5-phosphate (R01529, EC 5.1.3.1). Catalysed by ribulose-phosphate 3-epimerase: rpe (PYS65_30070).
D-Glyceraldehyde 3-phosphate <=> Glycerone phosphate (R01015, EC 5.3.1.1). Catalysed by triosephosphate isomerase (TIM): tpiA (PYS65_27715).
D-Ribose 5-phosphate <=> 5-Phospho-alpha-D-ribose 1-diphosphate. ATP + D-Ribose 5-phosphate <=> AMP + 5-Phospho-alpha-D-ribose 1-diphosphate (R01049, EC 2.7.6.1). Catalysed by ribose-phosphate pyrophosphokinase: PYS65_21360.
D-Glyceraldehyde 3-phosphate + Sedoheptulose 7-phosphate <=> D-Erythrose 4-phosphate + D-Fructose 6-phosphate. Sedoheptulose 7-phosphate + D-Glyceraldehyde 3-phosphate <=> D-Erythrose 4-phosphate + D-Fructose 6-phosphate (R08575, EC 2.2.1.2). Catalysed by transaldolase: tal (PYS65_27790).
D-Fructose 6-phosphate <=> D-Fructose 1,6-bisphosphate. D-Fructose 1,6-bisphosphate + H2O <=> D-Fructose 6-phosphate + Orthophosphate (R00762, EC 3.1.3.11). Catalysed by fructose-1,6-bisphosphatase II: glpX (PYS65_13150).
2-Oxoadipate <=> Glutaryl-CoA. 2-Oxoadipate + CoA + NAD+ <=> Glutaryl-CoA + CO2 + NADH + H+ (R01933, EC 1.2.1.-). Catalysed by dihydrolipoyl dehydrogenase: lpdA.
Indole <=> L-Tryptophan. L-Serine + Indole <=> L-Tryptophan + H2O (R00674, EC 4.2.1.20). Catalysed by tryptophan synthase alpha chain: trpA.
Isocitrate <=> Oxalosuccinate. Isocitrate + NADP+ <=> Oxalosuccinate + NADPH + H+ (R01899, EC 1.1.1.42). Catalysed by isocitrate dehydrogenase: PYS65_03490.
Oxalosuccinate <=> 2-Oxoglutarate. Oxalosuccinate <=> 2-Oxoglutarate + CO2 (R00268, EC 1.1.1.42). Catalysed by isocitrate dehydrogenase: PYS65_03490.
D-Glucose 1-phosphate <=> alpha-D-Glucose 6-phosphate (R00959, EC 5.4.2.2). Catalysed by phosphoglucomutase: pgm (PYS65_33260).
alpha-D-Glucose 6-phosphate <=> beta-D-Glucose 6-phosphate (R02739, EC 5.3.1.9). Catalysed by glucose-6-phosphate isomerase: pgi (PYS65_27730).
D-Glucono-1,5-lactone 6-phosphate <=> 6-Phospho-D-gluconate. D-Glucono-1,5-lactone 6-phosphate + H2O <=> 6-Phospho-D-gluconate (R02035, EC 3.1.1.31). Catalysed by 6-phosphogluconolactonase: pgl (PYS65_27775).
6-Phospho-D-gluconate <=> D-Ribulose 5-phosphate. 6-Phospho-D-gluconate + NADP+ <=> D-Ribulose 5-phosphate + CO2 + NADPH + H+ (R01528, EC 1.1.1.44). Catalysed by 6-phosphogluconate dehydrogenase: gndA (PYS65_02805), gnd (PYS65_04175), gnd (PYS65_18100).
6-Phospho-D-gluconate <=> D-Ribulose 5-phosphate. 6-Phospho-D-gluconate + NAD+ <=> D-Ribulose 5-phosphate + CO2 + NADH + H+ (R10221, EC 1.1.1.343). Catalysed by 6-phosphogluconate dehydrogenase: gndA, gnd.
alpha-D-Glucose 6-phosphate <=> beta-D-Fructose 6-phosphate (R02740, EC 5.3.1.9). Catalysed by glucose-6-phosphate isomerase: pgi.
alpha-D-Glucose 6-phosphate <=> D-Fructose 6-phosphate (R13199, EC 5.3.1.9). Catalysed by glucose-6-phosphate isomerase: pgi.
D-Glucose 1-phosphate <=> D-Glucose 6-phosphate (R08639, EC 5.4.2.2). Catalysed by phosphoglucomutase: pgm.
D-Glucose 6-phosphate <=> D-Glucose. ATP + D-Glucose <=> ADP + D-Glucose 6-phosphate (R00299, EC 2.7.1.2). Catalysed by glucokinase: PYS65_06695.
D-Gluconic acid <=> 6-Phospho-D-gluconate. ATP + D-Gluconic acid <=> ADP + 6-Phospho-D-gluconate (R01737, EC 2.7.1.12). Catalysed by gluconokinase: PYS65_28995.
D-Glucose 6-phosphate <=> D-Fructose 6-phosphate (R00771, EC 5.3.1.9). Catalysed by glucose-6-phosphate isomerase: pgi.
myo-Inositol <=> 2,4,6/3,5-Pentahydroxycyclohexanone. myo-Inositol + NAD+ <=> 2,4,6/3,5-Pentahydroxycyclohexanone + NADH + H+ (R01183, EC 1.1.1.18). Catalysed by myo-inositol 2-dehydrogenase / D-chiro-inositol 1-dehydrogenase: PYS65_03545.
Starch <=> D-Glucose 1-phosphate. Starch + Orthophosphate <=> Amylose + D-Glucose 1-phosphate (R02111, EC 2.4.1.1). Catalysed by glycogen phosphorylase: PYS65_11120; 4-alpha-glucanotransferase: malQ (PYS65_24040).
Starch <=> Maltose + Dextrin. Starch <=> Dextrin + Maltose (R02112, EC 3.2.1.1). Catalysed by alpha-amylase: PYS65_26345; maltose alpha-D-glucosyltransferase / alpha-amylase: treS (PYS65_11135), treS (PYS65_33020).
Maltodextrin <=> Maltose. Maltodextrin + H2O <=> Maltose (R11262, EC 3.2.1.1). Catalysed by alpha-amylase: PYS65_26345; maltose alpha-D-glucosyltransferase / alpha-amylase: treS.
O-Succinyl-L-homoserine <=> Succinate + L-Cystathionine. O-Succinyl-L-homoserine + L-Cysteine <=> L-Cystathionine + Succinate (R03260, EC 2.5.1.48). Catalysed by cystathionine gamma-synthase: PYS65_13675.
Succinate <=> Succinyl-CoA. ATP + Succinate + CoA <=> ADP + Orthophosphate + Succinyl-CoA (R00405, EC 6.2.1.5). Catalysed by succinyl-CoA synthetase alpha subunit: sucD (PYS65_04945), sucD (PYS65_14310); succinyl-CoA synthetase beta subunit: sucC (PYS65_04950), sucC (PYS65_14315).
Succinate <=> Fumarate. Quinone + Succinate <=> Hydroquinone + Fumarate (R02164, EC 1.3.5.1). Catalysed by succinate dehydrogenase flavoprotein subunit: PYS65_02665; succinate dehydrogenase iron-sulfur subunit: PYS65_02660.
Penicillin <=> 6-Aminopenicillanate. Penicillin + H2O <=> Carboxylate + 6-Aminopenicillanate (R02170, EC 3.5.1.11). Catalysed by penicillin G amidase: PYS65_21055.
IMP <=> 1-(5'-Phosphoribosyl)-5-formamido-4-imidazolecarboxamide. IMP + H2O <=> 1-(5'-Phosphoribosyl)-5-formamido-4-imidazolecarboxamide (R01127, EC 3.5.4.10). Catalysed by phosphoribosylaminoimidazolecarboxamide formyltransferase / IMP cyclohydrolase: purH (PYS65_14285).
IMP <=> Xanthosine 5'-phosphate. IMP + NAD+ + H2O <=> Xanthosine 5'-phosphate + NADH + H+ (R01130, EC 1.1.1.205). Catalysed by IMP dehydrogenase: PYS65_14495.
Xanthosine 5'-phosphate <=> Xanthine. Xanthosine 5'-phosphate + Diphosphate <=> Xanthine + 5-Phospho-alpha-D-ribose 1-diphosphate (R02142, EC 2.4.2.8). Catalysed by hypoxanthine phosphoribosyltransferase: hpt (PYS65_16070).
Xanthosine 5'-phosphate <=> Xanthosine. Xanthosine 5'-phosphate + H2O <=> Xanthosine + Orthophosphate (R02719, EC 3.1.3.5). Catalysed by 5'-nucleotidase: PYS65_19375; 5'-nucleotidase: PYS65_22910.
Sulfate <=> Adenylyl sulfate. ATP + Sulfate <=> Diphosphate + Adenylyl sulfate (R00529, EC 2.7.7.4). Catalysed by sulfate adenylyltransferase subunit 1: PYS65_07540; sulfate adenylyltransferase subunit 2: cysD (PYS65_07535), cysD (PYS65_13015).
(S)-Lactate <=> Pyruvate. (S)-Lactate + NAD+ <=> Pyruvate + NADH + H+ (R00703, EC 1.1.1.27). Catalysed by L-lactate dehydrogenase: PYS65_02065.
Ethanol <=> Acetaldehyde. Ethanol + NAD+ <=> Acetaldehyde + NADH + H+ (R00754, EC 1.1.1.1). Catalysed by alcohol dehydrogenase, propanol-preferring: PYS65_30940.
5-Phosphoribosylamine <=> 5-Phospho-alpha-D-ribose 1-diphosphate. 5-Phosphoribosylamine + Diphosphate + L-Glutamate <=> L-Glutamine + 5-Phospho-alpha-D-ribose 1-diphosphate + H2O (R01072, EC 2.4.2.14). Catalysed by amidophosphoribosyltransferase: purF (PYS65_19025).
alpha-D-Glucose <=> beta-D-Glucose (R01602, EC 5.1.3.3). Catalysed by aldose 1-epimerase: PYS65_16970, PYS65_25220.
beta-D-Glucose <=> beta-D-Glucose 6-phosphate. ATP + beta-D-Glucose <=> ADP + beta-D-Glucose 6-phosphate (R01600, EC 2.7.1.2). Catalysed by glucokinase: PYS65_06695.
alpha-D-Glucose <=> alpha-D-Glucose 6-phosphate. ATP + alpha-D-Glucose <=> ADP + alpha-D-Glucose 6-phosphate (R01786, EC 2.7.1.2). Catalysed by glucokinase: PYS65_06695.
(S)-3-Hydroxybutanoyl-CoA <=> Crotonoyl-CoA. (S)-3-Hydroxybutanoyl-CoA <=> Crotonoyl-CoA + H2O (R03026, EC 4.2.1.17). Catalysed by enoyl-CoA hydratase: PYS65_11065.
5-Phosphoribosylamine <=> 5'-Phosphoribosylglycinamide. ATP + 5-Phosphoribosylamine + Glycine <=> ADP + Orthophosphate + 5'-Phosphoribosylglycinamide (R04144, EC 6.3.4.13). Catalysed by phosphoribosylamine---glycine ligase: purD (PYS65_18930).
5'-Phosphoribosylglycinamide <=> 5'-Phosphoribosyl-N-formylglycinamide. 10-Formyltetrahydrofolate + 5'-Phosphoribosylglycinamide <=> Tetrahydrofolate + 5'-Phosphoribosyl-N-formylglycinamide (R04325, EC 2.1.2.2). Catalysed by phosphoribosylglycinamide formyltransferase 1: purN (PYS65_14290).
5'-Phosphoribosyl-N-formylglycinamide <=> 2-(Formamido)-N1-(5'-phosphoribosyl)acetamidine. ATP + 5'-Phosphoribosyl-N-formylglycinamide + L-Glutamine + H2O <=> ADP + Orthophosphate + 2-(Formamido)-N1-(5'-phosphoribosyl)acetamidine + L-Glutamate (R04463, EC 6.3.5.3). Catalysed by phosphoribosylformylglycinamidine synthase subunit PurS: purS (PYS65_18990); phosphoribosylformylglycinamidine synthase subunit PurQ / glutaminase: purQ; phosphoribosylformylglycinamidine synthase subunit PurL: purL (PYS65_19000).
2-(Formamido)-N1-(5'-phosphoribosyl)acetamidine <=> Aminoimidazole ribotide. ATP + 2-(Formamido)-N1-(5'-phosphoribosyl)acetamidine <=> ADP + Orthophosphate + Aminoimidazole ribotide (R04208, EC 6.3.3.1). Catalysed by phosphoribosylformylglycinamidine cyclo-ligase: purM (PYS65_19030).
5-Carboxyamino-1-(5-phospho-D-ribosyl)imidazole <=> 1-(5-Phospho-D-ribosyl)-5-amino-4-imidazolecarboxylate (R07405, EC 5.4.99.18). Catalysed by 5-(carboxyamino)imidazole ribonucleotide mutase: purE (PYS65_21670).
1-(5'-Phosphoribosyl)-5-amino-4-(N-succinocarboxamide)-imidazole <=> 1-(5'-Phosphoribosyl)-5-amino-4-imidazolecarboxamide. 1-(5'-Phosphoribosyl)-5-amino-4-(N-succinocarboxamide)-imidazole <=> Fumarate + 1-(5'-Phosphoribosyl)-5-amino-4-imidazolecarboxamide (R04559, EC 4.3.2.2). Catalysed by adenylosuccinate lyase: purB (PYS65_30880).
1-(5'-Phosphoribosyl)-5-amino-4-imidazolecarboxamide <=> 1-(5'-Phosphoribosyl)-5-formamido-4-imidazolecarboxamide. 10-Formyltetrahydrofolate + 1-(5'-Phosphoribosyl)-5-amino-4-imidazolecarboxamide <=> Tetrahydrofolate + 1-(5'-Phosphoribosyl)-5-formamido-4-imidazolecarboxamide (R04560, EC 2.1.2.3). Catalysed by phosphoribosylaminoimidazolecarboxamide formyltransferase / IMP cyclohydrolase: purH.
(2S,3S)-3-Hydroxy-2-methylbutanoyl-CoA <=> 2-Methylbut-2-enoyl-CoA. (2S,3S)-3-Hydroxy-2-methylbutanoyl-CoA <=> 2-Methylbut-2-enoyl-CoA + H2O (R04204, EC 4.2.1.17). Catalysed by enoyl-CoA hydratase: PYS65_11065.
Ethanol <=> Acetaldehyde. Ethanol + 2 Ferricytochrome c <=> 2 Ferrocytochrome c + Acetaldehyde + 2 H+ (R05198, EC 1.1.2.8). Catalysed by alcohol dehydrogenase (cytochrome c): PYS65_25780.
Diplopterol <=> Squalene. Squalene + H2O <=> Diplopterol (R07323, EC 4.2.1.129). Catalysed by squalene-hopene/tetraprenyl-beta-curcumene cyclase: shc (PYS65_03840).
Butanoyl-CoA <=> Crotonoyl-CoA. Butanoyl-CoA + NADP+ <=> Crotonoyl-CoA + NADPH + H+ (R09738, EC 1.3.1.86). Catalysed by crotonyl-CoA reductase: ccrA (PYS65_05380).
dTDP-6-deoxy-beta-L-talose <=> dTDP-L-rhamnose (R10279, EC 5.1.3.25). Catalysed by dTDP-L-rhamnose 4-epimerase: PYS65_17340.
Links Very-long-chain acyl-[acyl-carrier protein] and Very-long-chain trans-2-enoyl-[acyl-carrier protein]. Very-long-chain acyl-[acyl-carrier protein] + NAD+ <=> Very-long-chain trans-2-enoyl-[acyl-carrier protein] + NADH + H+ (R13265, EC 1.3.1.118). Catalysed by meromycolic acid enoyl-[acyl-carrier protein] reductase: fabI.
UDP-glucose <=> D-Glucose 1-phosphate. UTP + D-Glucose 1-phosphate <=> Diphosphate + UDP-glucose (R00289, EC 2.7.7.9). Catalysed by UTP--glucose-1-phosphate uridylyltransferase: galU (PYS65_21065).
alpha,alpha'-Trehalose 6-phosphate <=> alpha,alpha-Trehalose. alpha,alpha'-Trehalose 6-phosphate + H2O <=> alpha,alpha-Trehalose + Orthophosphate (R02778, EC 3.1.3.12). Catalysed by trehalose 6-phosphate phosphatase: otsB (PYS65_19985).
(S)-3-Methyl-2-oxopentanoic acid + Enzyme N6-(lipoyl)lysine <=> [Dihydrolipoyllysine-residue (2-methylpropanoyl)transferase] S-(2-methylbutanoyl)dihydrolipoyllysine + CO2 (R04225, EC 1.2.4.4). Catalysed by 2-oxoisovalerate dehydrogenase E1 component subunit alpha: pdhA (PYS65_17795), pdhA (PYS65_17850); 2-oxoisovalerate dehydrogenase E1 component subunit beta: PYS65_17790.
Enzyme N6-(dihydrolipoyl)lysine + NAD+ <=> Enzyme N6-(lipoyl)lysine + NADH + H+ (R07618, EC 1.8.1.4). Catalysed by dihydrolipoyl dehydrogenase: lpdA.
Long-chain acyl-[acyl-carrier protein] + NAD+ <=> Long-chain trans-2-enoyl-[acyl-carrier protein] + NADH + H+ (R13261, EC 1.3.1.118). Catalysed by meromycolic acid enoyl-[acyl-carrier protein] reductase: fabI.

[Other genes on the map]
ppdK (PYS65_24845): pyruvate, orthophosphate dikinase [K01006; EC 2.7.9.1]
ppdK (PYS65_32505): pyruvate, orthophosphate dikinase [K01006; EC 2.7.9.1]

[Modules complete in this genome]
Valine/isoleucine biosynthesis, pyruvate => valine / 2-oxobutanoate => isoleucine (M00019)
Histidine biosynthesis, PRPP => histidine (M00026)
Pantothenate biosynthesis, valine/L-aspartate => pantothenate (M00119)
C5 isoprenoid biosynthesis, non-mevalonate pathway (M00096)
Leucine biosynthesis, 2-oxoisovalerate => 2-oxoisocaproate (M00432)
dTDP-L-Rha biosynthesis, Glc-1P => dTDP-L-Rha (M00793)
Ornithine-ammonia cycle (M00978)
